One subsystem of AGORA2 Salmonella enterica subsp enterica serovar Newport str CVM 19443, a genome-scale metabolic model of Salmonella enterica subsp enterica serovar Newport str CVM 19443, version 2.01: 32 reactions and 50 genes.

- 5-Dehydro-D-gluconate + proton + Nicotinamide adenine dinucleotide phosphate - reduced <-> D-gluconate + Nicotinamide adenine dinucleotide phosphate in the cytosol. 5-dehydro-D-gluconate reductase (EC 1.1.1.69), encoded by SEEN443_RS28805 or WP_000998688.1.
- Gluconolactone + Water <-> D-gluconate + proton in the cytosol. D-Glucono-1,5-lactone lactonohydrolase (EC 3.1.1.17), encoded by WP_000210981.1.
- D-gluconate -> 2-Dehydro-3-deoxy-D-gluconate + Water in the cytosol. Gluconate dehydratase (EC 4.2.1.39), encoded by WP_001273722.1 or SEEN443_RS25995.
- ATP + D-gluconate -> 6-Phospho-D-gluconate + ADP + proton in the cytosol. gluconokinase (EC 2.7.1.12), encoded by (WP_000108342.1 or SEEN443_RS28815 or SEEN443_RS39505) or (SEEN443_RS39505 or SEEN443_RS28815 or WP_000108342.1).
- 6-Phospho-D-gluconate -> 2-Dehydro-3-deoxy-D-gluconate 6-phosphate + Water in the cytosol. 6-phosphogluconate dehydratase (EC 4.2.1.12), encoded by 858309.3.2097_2.peg.
- 2-Dehydro-3-deoxy-D-gluconate 6-phosphate -> Glyceraldehyde 3-phosphate + Pyruvate in the cytosol. 2-dehydro-3-deoxy-phosphogluconate aldolase (EC 4.1.2.14), no gene assigned.
- Glyceraldehyde 3-phosphate + Sedoheptulose 7-phosphate <-> D-Erythrose 4-phosphate + D-Fructose 6-phosphate in the cytosol. Transaldolase (EC 2.2.1.2), encoded by 858309.3.1109_41.peg or 858309.3.971_41.peg.
- Sedoheptulose 1,7-bisphosphate <-> Dihydroxyacetone phosphate + D-Erythrose 4-phosphate in the cytosol. Sedoheptulose 1,7-bisphosphate D-glyceraldehyde-3-phosphate-lyase (EC 4.1.2.13), encoded by SEEN443_RS42975 or SEEN443_RS33260.
- D-Erythrose 4-phosphate + D-xylulose 5-phosphate(2-) <-> D-Fructose 6-phosphate + Glyceraldehyde 3-phosphate in the cytosol. Transketolase (EC 2.2.1.1), encoded by 858309.3.1108_42.peg or 858309.3.3947_42.peg or 858309.3.4306_44.peg or 858309.3.4307_43.peg.
- proton + Thiamine diphosphate + D-xylulose 5-phosphate(2-) <-> alpha,beta-Dihydroxyethyl-ThDP + Glyceraldehyde 3-phosphate in the cytosol. D-xylulose-5-phosphate:thiamin diphosphate glycolaldehydetransferase, encoded by WP_000006784.1.
- alpha-D-Ribose 5-phosphate + D-xylulose 5-phosphate(2-) <-> Glyceraldehyde 3-phosphate + Sedoheptulose 7-phosphate in the cytosol. Transketolase (EC 2.2.1.1), encoded by 858309.3.1108_42.peg or 858309.3.3947_42.peg or 858309.3.4306_44.peg or 858309.3.4307_43.peg.
- ATP + Sedoheptulose 7-phosphate -> ADP + proton + Sedoheptulose 1,7-bisphosphate in the cytosol. ATPSedoheptulose 7-phosphate 1-phosphotransferase (EC 2.7.1.11), encoded by SEEN443_RS37825.
- 6-Phospho-D-gluconate + Nicotinamide adenine dinucleotide phosphate -> Carbon dioxide + Nicotinamide adenine dinucleotide phosphate - reduced + D-ribulose 5-phosphate(2-) in the cytosol. Phosphogluconate Dehydrogenase (EC 1.1.1.351, 1.1.1.44), encoded by 858309.3.1893_18.peg.
- D-ribulose 5-phosphate(2-) <-> D-xylulose 5-phosphate(2-) in the cytosol. Ribulose 5-Phosphate 3-Epimerase (EC 5.1.3.1), encoded by (SEEN443_RS39250 or SEEN443_RS37740 or WP_000816287.1) or (WP_001533109.1 or SEEN443_RS33480).
- alpha-D-Ribose 5-phosphate <-> D-ribulose 5-phosphate(2-) in the cytosol. Ribose-5-Phosphate Isomerase (EC 5.3.1.6), no gene assigned.
- ATP + 2-deoxy-D-ribose -> 2-deoxy-D-ribose 5-phosphate(2-) + ADP + proton in the cytosol. Deoxyribokinase (EC 2.7.1.15), encoded by SEEN443_RS26440 or SEEN443_RS38445 or WP_001520529.1 or WP_000844728.1 or WP_000350272.1.
- 2-deoxy-D-ribose 5-phosphate(2-) -> Acetaldehyde + Glyceraldehyde 3-phosphate in the cytosol. Deoxyribose-Phosphate Aldolase (EC 4.1.2.4), no gene assigned.
- 2-Deoxy-D-ribose 1-phosphate <-> 2-deoxy-D-ribose 5-phosphate(2-) in the cytosol. 2-Deoxy-D-Ribose 1-Phosphate 1, 5-Phosphomutase Ec:5.4.2.7, encoded by (SEEN443_RS29225 or WP_000816454.1) or SEEN443_RS45275.
- D-Glucose 6-phosphate + Nicotinamide adenine dinucleotide phosphate -> 6-phospho-D-glucono-1,5-lactone + proton + Nicotinamide adenine dinucleotide phosphate - reduced in the cytosol. glucose 6-phosphate dehydrogenase, encoded by SEEN443_RS34515 or (WP_000240837.1 or WP_000301711.1).
- 6-phospho-D-glucono-1,5-lactone + Water -> 6-Phospho-D-gluconate + proton in the cytosol. 6-Phosphogluconolactonase (EC 3.1.1.31), encoded by 858309.3.205_32.peg.
- D-glucose [periplasm] + Water [periplasm] + Ubiquinone-8 [cytosol] -> D-gluconate [periplasm] + proton [periplasm] + Ubiquinol-8 [cytosol]. Glucose dehydrogenase (ubiquinone-8 as acceptor), periplasmatic, no gene assigned.
- beta D-glucose + Menaquinone 8 <-> Gluconolactone + Menaquinol 8 in the cytosol. beta-D-Glucose:quinone 1-oxoreductase (menaquinone), encoded by 858309.3.123_17.peg or 858309.3.597_17.peg.
- beta D-glucose + Ubiquinone-8 -> Gluconolactone + Ubiquinol-8 in the cytosol. beta-D-Glucose:quinone 1-oxoreductase (ubiquinone), irreversible, encoded by 858309.3.123_17.peg or 858309.3.597_17.peg.
- Sedoheptulose + ATP <-> Sedoheptulose 1-phosphate + ADP + proton in the cytosol. ATP:Sedoheptulose 1-Phosphotransferase (EC 2.7.1.3), encoded by SEEN443_RS25025.
- 5-Dehydro-D-gluconate + proton + Nicotinamide adenine dinucleotide - reduced <-> L-Idonate + Nicotinamide adenine dinucleotide in the cytosol. L-idonate 5-dehydrogenase (EC 1.1.1.264), encoded by (WP_000453350.1 or SEEN443_RS28810) or (WP_000453350.1 or SEEN443_RS28810).
- 5-Dehydro-D-gluconate + proton + Nicotinamide adenine dinucleotide phosphate - reduced -> L-Idonate + Nicotinamide adenine dinucleotide phosphate in the cytosol. L-indonate 5-dehydrogenase (NADP) (EC 1.1.1.264), encoded by (WP_000453350.1 or SEEN443_RS28810) or (SEEN443_RS28810 or WP_000453350.1).
- alpha-D-Ribose 1-phosphate <-> alpha-D-Ribose 5-phosphate in the cytosol. Phosphopentomutase (EC 5.4.2.-, 5.4.2.2, 5.4.2.7), encoded by (SEEN443_RS29225 or WP_000816454.1) or SEEN443_RS45275.
- ATP + alpha-D-Ribose 5-phosphate <-> AMP + proton + 5-Phospho-alpha-D-ribose 1-diphosphate in the cytosol. Phosphoribosylpyrophosphate Synthetase (EC 2.7.6.1), encoded by (WP_001518537.1 or SEEN443_RS35055) or WP_000226842.1.
- ATP + D-ribose -> ADP + proton + alpha-D-Ribose 5-phosphate in the cytosol. Ribokinase (EC 2.7.1.15), encoded by SEEN443_RS38445 or SEEN443_RS26440 or WP_001520529.1 or WP_000844728.1 or WP_000350272.1.
- ATP + D-ribulose -> ADP + proton + D-ribulose 5-phosphate(2-) in the cytosol. D-Ribulokinase (EC 2.7.1.47), encoded by (WP_000951820.1 or SEEN443_RS28040) or (WP_001182158.1 or SEEN443_RS33230).
- ATP + L-Ribulose -> ADP + proton + L-Ribulose 5-phosphate in the cytosol. L-ribulokinase (L-ribulose) (EC 2.7.1.16), encoded by WP_000951820.1 or SEEN443_RS28040.
- ATP + D-xylulose -> ADP + proton + D-xylulose 5-phosphate(2-) in the cytosol. Xylulokinase (EC 2.7.1.17), encoded by SEEN443_RS40075.

Genes: SEEN443_RS28805, WP_000998688.1, SEEN443_RS26440, SEEN443_RS38445, WP_001520529.1, WP_000844728.1, WP_000350272.1, 858309.3.2097_2.peg, SEEN443_RS42975, SEEN443_RS33260, WP_000210981.1, SEEN443_RS34515, WP_000240837.1, WP_000301711.1, WP_001273722.1, SEEN443_RS25995, 858309.3.1893_18.peg, WP_000108342.1, SEEN443_RS28815, SEEN443_RS39505, 858309.3.123_17.peg, 858309.3.597_17.peg, SEEN443_RS25025, WP_000453350.1, SEEN443_RS28810, SEEN443_RS37825, 858309.3.205_32.peg, SEEN443_RS29225, WP_000816454.1, SEEN443_RS45275, WP_001518537.1, SEEN443_RS35055, WP_000226842.1, WP_000951820.1, SEEN443_RS28040, WP_001182158.1, SEEN443_RS33230, SEEN443_RS39250, SEEN443_RS37740, WP_000816287.1, WP_001533109.1, SEEN443_RS33480, 858309.3.1109_41.peg, 858309.3.971_41.peg, WP_000006784.1, 858309.3.1108_42.peg, 858309.3.3947_42.peg, 858309.3.4306_44.peg, 858309.3.4307_43.peg, SEEN443_RS40075

Subsystem: Pentose phosphate pathway